Secondary Metabolites: Valine and L-Leucine Biosynthesis from Pyruvate (SMP0452062)

Organism: Bradyrhizobium elkanii USDA 76
Category: Metabolite Pathway / Metabolic
Propagated by homology from SMP0000994

Description
The biosynthesis of Valine and L-leucine from pyruvic acid starts with pyruvic acid interacting with a hydrogen ion through a acetolactate synthase / acetohydroxybutanoate synthase resulting in a release of a carbon dioxide, a (S)-2-acetolactate. The latter compound then interacts with a hydrogen ion through a NADPH-driven acetohydroxy acid isomeroreductase resulting in the release of a NADP, a (R) 2,3-dihydroxy-3-methylvalerate. The latter compound is then dehydrated by a dihydroxy acid dehydratase resulting in the release of a water molecule an 3-methyl-2-oxovaleric acid. The 3-methyl-2-oxovaleric acid can produce an L-valine by interacting with a L-glutamic acid through a Valine Transaminase resulting in the release of a Oxoglutaric acid and a L-valine. The 3-methyl-2-oxovaleric acid then interacts with an acetyl-CoA and a water molecule through a 2-isopropylmalate synthase resulting in the release of a hydrogen ion, a Coenzyme A and a 2-Isopropylmalic acid. The isopropylimalic acid is then hydrated by interacting with a isopropylmalate isomerase resulting in a 3-isopropylmalate. This compound then interacts with an NAD driven 3-isopropylmalate dehydrogenase resulting in a NADH, a hydrogen ion and a 2-isopropyl-3-oxosuccinate. The latter compound then interacts with hydrogen ion spontaneously resulting in a carbon dioxide and a ketoleucine. The ketoleucine then interacts with a L-glutamic acid through a branched-chain amino-acid aminotransferase resulting in the oxoglutaric acid and L-leucine.